One subsystem of 585528.15 (emmamglass/bacterialvaginosis_interactions), a genome-scale metabolic model of Gardnerella vaginalis ATCC 14018 = JCM 11026: 9 reactions and 13 genes.
The model file names no subsystems; reactions are grouped by the subsystem or pathway that their identifiers have in BiGG, VMH, KEGG or MetaCyc, so a group may be only a fragment of its pathway.
Identifiers like gvg:HMPREF0421_20588 are KEGG genes, often of other species, which seem to stand in for this genome's matching genes.

1. ARGSS, EC 6.3.4.5
   Citrulline + ATP + L-Aspartate => PPi + AMP + 2 H+ + L-Argininosuccinate  (cytosol)
   Genes: gvg:HMPREF0421_20588

2. 2-(Nomega-L-arginino)succinate arginine-lyase (fumarate-forming), EC 4.3.2.1
   L-Argininosuccinate <=> L-Arginine + Fumarate  (cytosol)
   Genes: gvg:HMPREF0421_20589

3. GOGAT, EC 1.4.1.13
   NADP + 2 L-Glutamate <=> NADPH + 2-Oxoglutarate + L-Glutamine + H+  (cytosol)
   Genes: dps:DP0632 or pho:PH0876

4. Glutamate Dehydrogenase 2, EC 1.4.1.3, 1.4.1.4
   H2O + NADP + L-Glutamate <=> NH3 + NADPH + 2-Oxoglutarate + H+  (cytosol)
   Genes: dps:DP0632 or pho:PH0876

5. ALT, EC 2.6.1.2
   L-Alanine + 2-Oxoglutarate <=> Pyruvate + L-Glutamate  (cytosol)
   Genes: gvg:HMPREF0421_20798 or gvg:HMPREF0421_20226

6. 2-oxoglutarate-glutamate aminotransferase, EC 2.6.1.1
   L-Aspartate + 2-Oxoglutarate <=> Oxaloacetate + L-Glutamate  (cytosol)
   Genes: gvg:HMPREF0421_20325

7. Glutamate-Ammonia Ligase, EC 6.3.1.2
   ATP + NH3 + L-Glutamate => ADP + Phosphate + L-Glutamine + H+  (cytosol)
   Genes: gvg:HMPREF0421_20521 or gvg:HMPREF0421_20432

8. GLUN, EC 3.5.1.2, 3.5.1.38, 6.3.5.4
   H2O + L-Glutamine => NH3 + L-Glutamate  (cytosol)
   Genes: gvg:HMPREF0421_20758 or haxi:HAALTHF_04080n or gvg:HMPREF0421_20757

9. Glucosamine--Fructose-6-Phosphate Aminotransferase (Isomerizing), EC 2.6.1.16
   L-Glutamine + D-fructose-6-phosphate <=> L-Glutamate + D-Glucosamine phosphate  (cytosol)
   Genes: gvg:HMPREF0421_20924

Subsystem: Alanine, aspartate and glutamate metabolism